Nucleotides in an organism or community that the file does not name
Subsystem of SRR9222461.asm1 (Gibbons-Lab/2021_microbiome_course_data), a genome-scale metabolic model of an organism or community that the file does not name. It holds 6 reactions and 3 genes.
The model file names no subsystems; reactions are grouped by the subsystem or pathway that their identifiers have in BiGG, VMH, KEGG or MetaCyc, so a group may be only a fragment of its pathway.

1. Adenylate kinase (d form)
   DAMP + DATP <-> 2 DADP  (cytosol)
   Genes: k141_130_79

2. ADPglucose diphosphatase, EC 3.6.1.13, 3.6.1.21, 3.6.1.9
   ADPglucose + H2O -> AMP + D-Glucose 1-phosphate + 2 H+  (cytosol)
   Genes: k141_130_41

3. 3'-Phospho-5'-adenylyl sulfate 3'-phosphohydrolase, EC 3.1.3.7
   H2O + 3'-Phosphoadenylyl sulfate -> Adenosine 5'-phosphosulfate + Phosphate  (cytosol)

4. Adenylate kinase
   CMP + CTP <-> 2 CDP  (cytosol)
   Genes: k141_130_79

5. Adenylate kinase
   CTP + DCMP <-> CDP + DCDP  (cytosol)
   Genes: k141_130_79

6. Nucleoside-diphosphatase (dUDP), EC 3.6.1.23
   DUDP + H2O -> DUMP + H+ + Phosphate  (cytosol)
   Genes: k141_145_23